Inositol phosphate metabolism in an organism or community that the file does not name
Subsystem of Model Exported from COBRA Toolbox (emilpaulitz/PCM), a genome-scale metabolic model of an organism or community that the file does not name. It holds 6 reactions and 3 genes.

1. 1D-myo-inositol-3-phosphate lyase (isomerizing) (R07324), EC 5.5.1.4
   D-Glucose 6-phosphate + 0.447825 prot_standard -> 1D-myo-Inositol 3-phosphate  (chloroplast)

2. 1D-myo-inositol 3-phosphate phosphohydrolase (R01187_EXP_1), EC 3.1.3.25
   H2O, water + 1D-myo-Inositol 3-phosphate + 0.0419206 prot_Q94F00 -> Orthophosphate + 2 H+, proton + myo-Inositol  (chloroplast)
   Genes: At1g31190
   Note: Imported from aragem model, gpr from Uniprot

3. ATP:1D-myo-inositol 3-phosphotransferase; (R07279), EC 2.7.1.64
   Adenosine 5-triphosphate + H+, proton + myo-Inositol + 0.447825 prot_standard -> Adenosine 5-diphosphate + 1D-myo-Inositol 3-phosphate  (chloroplast)
   Note: Evidence and GPR from Uniprot or BRENDA

4. 1D-myo-inositol 3-phosphate phosphohydrolase (R01187_EXP_2), EC 3.1.3.25
   H2O, water + 1D-myo-Inositol 3-phosphate + 0.03963 prot_Q6NPM8 -> Orthophosphate + 2 H+, proton + myo-Inositol  (chloroplast)
   Genes: At4g39120
   Note: Imported from aragem model, gpr from Uniprot

5. D-glyceraldehyde-3-phosphate aldose-ketose-isomerase (R01015), EC 5.3.1.1
   Glyceraldehyde 3-phosphate + 0.00227774 prot_G00464 -> glycerone phosphate  (chloroplast)
   Genes: ATBay_0_2G21140

6. D-glyceraldehyde-3-phosphate aldose-ketose-isomerase (reversible) (R01015_REV), EC 5.3.1.1
   glycerone phosphate + 0.00711163 prot_G00464 -> Glyceraldehyde 3-phosphate  (chloroplast)
   Genes: ATBay_0_2G21140